One subsystem of Gut microbiome atlas model msp_0301, a genome-scale metabolic model of Faecalibacterium prausnitzii 1 (metagenomic species pangenome msp_0301): 20 reactions.
The model file names no subsystems; reactions are grouped by the subsystem or pathway that their identifiers have in BiGG, VMH, KEGG or MetaCyc, so a group may be only a fragment of its pathway.

- ATP + Oxaloacetate + H+ -> ADP + CO2 + Phosphoenolpyruvate in the cytosol. ATP:oxaloacetate carboxy-lyase (transphosphorylating) (EC 4.1.1.49), no gene assigned.
- ADP + Phosphoenolpyruvate -> ATP + Pyruvate in the cytosol. ATP:pyruvate O2-phosphotransferase (EC 2.7.1.40), no gene assigned.
- Pyruvate + TPP + H+ -> CO2 + 2-Hydroxyethyl-ThPP in the cytosol. pyruvate:thiamin diphosphate acetaldehydetransferase (EC 1.2.4.1, 2.2.1.6, 4.1.1.1), no gene assigned.
- CoA + Pyruvate + 2 Oxidizedferredoxin -> CO2 + Acetyl-CoA + 2 H+ + 2 Reducedferredoxin in the cytosol. pyruvate:ferredoxin 2-oxidoreductase (CoA-acetylating) (EC 1.2.7.1), no gene assigned.
- 2-Phospho-D-glycerate <-> H2O + Phosphoenolpyruvate in the cytosol. 2-Phospho-D-glycerate hydro-lyase (EC 4.2.1.11), no gene assigned.
- NAD + Ethanol <-> NADH + H+ + Acetaldehyde in the cytosol. Ethanol:NAD+ oxidoreductase (EC 1.1.1.1, 1.1.1.71), no gene assigned.
- Glucose-1-phosphate <-> D-glucose-6-phosphate in the cytosol. alpha-D-Glucose 1-phosphate 1,6-phosphomutase (EC 5.4.2.2, 5.4.2.5), no gene assigned.
- D-glucose-6-phosphate <-> beta-D-Glucose 6-phosphate in the cytosol. alpha-D-Glucose 6-phosphate ketol-isomerase (EC 5.1.3.15, 5.3.1.9), no gene assigned.
- beta-D-Glucose 6-phosphate <-> D-fructose-6-phosphate in the cytosol. beta-D-Glucose 6-phosphate ketol-isomerase (EC 5.3.1.9), no gene assigned.
- Glyceraldehyde3-phosphate <-> Glycerone-phosphate in the cytosol. D-Glyceraldehyde-3-phosphate ketol-isomerase (EC 5.3.1.1), no gene assigned.
- NAD + Phosphate + Glyceraldehyde3-phosphate <-> NADH + 1,3-Bisphospho-D-glycerate in the cytosol. D-Glyceraldehyde-3-phosphate:NAD+ oxidoreductase(phosphorylating) (EC 1.2.1.12, 1.2.1.13, 1.2.1.59), no gene assigned.
- ADP + 1,3-Bisphospho-D-glycerate -> ATP + H+ + 3-Phosphoglycerate in the cytosol. ATP:3-phospho-D-glycerate 1-phosphotransferase (EC 2.7.2.3), no gene assigned.
- 2-Phospho-D-glycerate <-> 3-Phosphoglycerate in the cytosol. 2-Phospho-D-glycerate 2,3-phosphomutase (EC 5.4.2.1, 5.4.2.4), no gene assigned.
- D-Glucose <-> beta-D-Glucose in the cytosol. alpha-D-Glucose 1-epimerase (EC 5.1.3.3), no gene assigned.
- ATP + beta-D-Glucose -> ADP + beta-D-Glucose 6-phosphate in the cytosol. ATP:D-glucose 6-phosphotransferase (EC 2.7.1.1, 2.7.1.2), no gene assigned.
- D-Glucose + H+ + Protein N-pros-phosphohistidine -> D-glucose-6-phosphate + Protein histidine in the cytosol. Protein-N(pai)-phosphohistidine:sugar N(pai)-phosphotransferase (EC 2.7.1.69), no gene assigned.
- H+ + Salicin + Protein N-pros-phosphohistidine -> Salicin-6P + Protein histidine in the cytosol. Protein-N(pai)-phosphohistidine:sugar N(pai)-phosphotransferase (EC 2.7.1.69), no gene assigned.
- H2O + Salicin-6P -> beta-D-Glucose 6-phosphate + Saligenin in the cytosol. Salicin 6-phosphate glucohydrolase (EC 3.2.1.86), no gene assigned.
- H+ + Ursin + Protein N-pros-phosphohistidine -> Arbutin-6P + Protein histidine in the cytosol. Protein-N(pai)-phosphohistidine:sugar N(pai)-phosphotransferase (EC 2.7.1.69), no gene assigned.
- H2O + Arbutin-6P -> Quinol + beta-D-Glucose 6-phosphate in the cytosol. Arbutin 6-phosphate glucohydrolase (EC 3.2.1.86), no gene assigned.

Subsystem: Glycolysis / Gluconeogenesis